One subsystem of AGORA 1.03 Bacillus atrophaeus ATCC 49822-1, a genome-scale metabolic model of Bacillus atrophaeus ATCC 49822-1: 67 reactions and 48 genes.

1. 2,3-Cyclic UMP 3-nucleotidohydrolase
   2,3-cyclic UMP(1-) + H2O => 3-UMP(2-) + H+  (cytosol)
   Genes: g.3133.peg.3113

2. 2,3-Cyclic CMP 3-nucleotidohydrolase
   2,3-Cyclic CMP + H2O => 3-cmp + H+  (cytosol)
   Genes: g.3133.peg.3113

3. 2,3-Cyclic AMP 3-nucleotidohydrolase
   2,3-Cyclic AMP + H2O => 3-AMP(2-) + H+  (cytosol)
   Genes: g.3133.peg.3113

4. 2,3-Cyclic GMP 3-nucleotidohydrolase
   2,3-Cyclic GMP + H2O => 3-GMP + H+  (cytosol)
   Genes: g.3133.peg.3113

5. Adenylate Kinase, EC 2.7.4.3
   AMP + ATP <=> 2 ADP  (cytosol)
   Genes: 743710.3.peg.55

6. adenylate kinase (Inorganic triphosphate), EC 2.7.4.3
   AMP + triphosphate(5-) <=> ADP + Diphosphate  (cytosol)
   Genes: g.3133.peg.3005

7. Adentylate Kinase (GTP), EC 2.7.4.10, 2.7.4.4
   AMP + GTP <=> ADP + GDP  (cytosol)
   Genes: 743710.3.peg.55

8. Adenylate Cyclase, EC 4.6.1.1
   ATP => 3,5-cyclic AMP(1-) + Diphosphate  (cytosol)
   Genes: g.3133.peg.2419 or g.3133.peg.2419

9. ADPribose Diphosphatase, EC 3.6.1.13
   ADPribose + H2O => AMP + 2 H+ + alpha-D-Ribose 5-phosphate  (cytosol)
   Genes: g.3133.peg.673

10. Adenylyl-Selenate Kinase, EC 2.7.1.25
   Adenylylselenate + ATP => 3-Phosphoadenylylselenate + ADP + H+  (cytosol)
   Genes: 743710.3.peg.2630 or 743710.3.peg.3522

11. Adenylyl-Sulfate Kinase, EC 2.7.1.25
   5-adenylyl sulfate(2-) + ATP => ADP + H+ + Phosphoadenosine phosphosulfate  (cytosol)
   Genes: 743710.3.peg.2630 or 743710.3.peg.3522

12. 3, 5-Bisphosphate Nucleotidase, EC 3.1.3.7, 3.1.3.97
   H2O + adenosine 3,5-bismonophosphate(4-) => AMP + phosphate  (cytosol)

13. ATPcytidine 5-Phosphotransferase, EC 2.7.1.213, 2.7.1.48
   ATP + Cytidine => ADP + CMP + H+  (cytosol)
   Genes: g.3133.peg.156

14. cytidine kinase (GTP), EC 2.7.1.213, 2.7.1.48
   Cytidine + GTP => CMP + GDP + H+  (cytosol)
   Genes: g.3133.peg.156

15. Cytidylate Kinase (CMP), EC 2.7.4.14, 2.7.4.25
   ATP + CMP <=> ADP + CDP  (cytosol)
   Genes: g.3133.peg.1852

16. adenylate kinase (CTP)
   AMP + CTP <=> ADP + CDP  (cytosol)
   Genes: 743710.3.peg.55

17. Nucleoside-Diphosphate Kinase (ATP:CDP), EC 2.7.4.6
   ATP + CDP <=> ADP + CTP  (cytosol)
   Genes: g.3133.peg.1321

18. Ribonucleoside-Diphosphate Reductase (CDP), EC 1.17.4.1
   CDP + Reduced thioredoxin => dCDP + H2O + Oxidized thioredoxin  (cytosol)
   Genes: (g.3133.peg.3680 or g.3133.peg.3822 or g.3133.peg.2400) and (g.3133.peg.2448 or g.3133.peg.3978 or g.3133.peg.3090 or g.3133.peg.3259 or g.3133.peg.3238) and g.3133.peg.2310

19. adenylate kinase (dCTP)
   AMP + dCTP <=> ADP + dCDP  (cytosol)
   Genes: 743710.3.peg.55

20. Cytidylate Kinase (dCMP), EC 2.7.4.13, 2.7.4.14, 2.7.4.25
   ATP + dCMP <=> ADP + dCDP  (cytosol)
   Genes: g.3133.peg.1852

21. Nucleoside-Diphosphate Kinase (ATP:dCDP), EC 2.7.4.6
   ATP + dCDP <=> ADP + dCTP  (cytosol)
   Genes: g.3133.peg.1321

22. Deoxyuridine Kinase (ATP:Deoxyuridine), EC 2.7.1.145, 2.7.1.21
   ATP + Deoxyuridine => ADP + dUMP + H+  (cytosol)
   Genes: g.3133.peg.4132

23. Thymidylate Synthase, EC 2.1.1.45
   dUMP + 5,10-Methylenetetrahydrofolate => 7,8-Dihydrofolate + dTMP  (cytosol)
   Genes: g.3133.peg.3872 or g.3133.peg.3683 or g.3133.peg.1803

24. DTMP Kinase, EC 2.7.4.12, 2.7.4.13, 2.7.4.9
   ATP + dTMP => ADP + dTDP  (cytosol)
   Genes: g.3133.peg.3660 or g.3133.peg.627

25. adenylate kinase (dTTP)
   AMP + dTTP <=> ADP + dTDP  (cytosol)
   Genes: 743710.3.peg.55

26. Nucleoside-Diphosphate Kinase (ATP:dTDP), EC 2.7.4.6
   ATP + dTDP <=> ADP + dTTP  (cytosol)
   Genes: g.3133.peg.1321

27. ATP:dUMP Phosphotransferase
   ATP + dUMP <=> ADP + dUDP  (cytosol)
   Genes: g.3133.peg.1333 or g.3133.peg.1676

28. adenylate kinase (dUTP)
   AMP + dUTP <=> ADP + dUDP  (cytosol)
   Genes: 743710.3.peg.55

29. Nucleoside-Diphosphate Kinase (ATP:dUDP), EC 2.7.4.6
   ATP + dUDP <=> ADP + dUTP  (cytosol)
   Genes: g.3133.peg.1321

30. Deoxyuridine Phosphorylase, EC 2.4.2.1, 2.4.2.2, 2.4.2.3
   Deoxyuridine + phosphate <=> 2-Deoxy-D-ribose 1-phosphate + uracil  (cytosol)
   Genes: (g.3133.peg.280 or g.3133.peg.2126 or g.3133.peg.1130) or g.3133.peg.817

31. Nucleoside-Diphosphate Kinase (ATP:GDP), EC 2.7.4.6
   ATP + GDP <=> ADP + GTP  (cytosol)
   Genes: g.3133.peg.1321

32. Nucleoside-Diphosphate Kinase (ATP:UDP), EC 2.7.4.6
   ATP + UDP <=> ADP + UTP  (cytosol)
   Genes: 743710.3.peg.1964

33. CTP Synthase (NH3), EC 6.3.4.2
   ATP + Ammonium + UTP => ADP + CTP + 2 H+ + phosphate  (cytosol)
   Genes: g.3133.peg.4031 or g.3133.peg.3845

34. UTPcytidine 5-phosphotransferase
   Cytidine + UTP => CMP + H+ + UDP  (cytosol)
   Genes: g.3133.peg.156

35. Uridine triphosphate:AMP phosphotransferase
   AMP + UTP <=> ADP + UDP  (cytosol)
   Genes: 743710.3.peg.55

36. 5-Nucleotidase (AMP), EC 3.1.3.5
   AMP + H2O => Adenosine + phosphate  (cytosol)
   Genes: g.3133.peg.3473 or g.3133.peg.3113

37. Adenosine Kinase, EC 2.7.1.20, 2.7.1.74
   Adenosine + ATP => ADP + AMP + H+  (cytosol)
   Genes: g.3133.peg.551

38. Purine-Nucleoside Phosphorylase (Adenosine), EC 2.4.2.1
   Adenosine + phosphate <=> Adenine + alpha-D-Ribose 1-phosphate  (cytosol)
   Genes: g.3133.peg.280 or g.3133.peg.1130 or g.3133.peg.2126

39. adenine deaminase, EC 3.5.4.2
   Adenine + H2O + H+ => Hypoxanthine + Ammonium  (cytosol)
   Genes: g.3133.peg.1547 or g.3133.peg.2660

40. hypoxanthine dehydrogenase, EC 1.17.1.4
   H2O + Hypoxanthine + NAD+ => H+ + NADH + Xanthine  (cytosol)
   Genes: g.3133.peg.8

41. Purine-Nucleoside Phosphorylase (Xanthosine), EC 2.4.2.-, 2.4.2.1
   phosphate + xanthosine <=> alpha-D-Ribose 1-phosphate + Xanthine  (cytosol)
   Genes: g.3133.peg.2126 or g.3133.peg.1130 or g.3133.peg.280

42. Ribonucleoside-Diphosphate Reductase (ADP), EC 1.17.4.1
   ADP + Reduced thioredoxin => dADP + H2O + Oxidized thioredoxin  (cytosol)
   Genes: (g.3133.peg.3822 or g.3133.peg.3680 or g.3133.peg.2400) and (g.3133.peg.2448 or g.3133.peg.3978 or g.3133.peg.3238 or g.3133.peg.3259 or g.3133.peg.3090) and g.3133.peg.2310

43. adenylate kinase (dATP)
   AMP + dATP <=> ADP + dADP  (cytosol)
   Genes: 743710.3.peg.55

44. guanylate kinase (GMPdATP), EC 2.7.4.8
   dATP + GMP <=> dADP + GDP  (cytosol)
   Genes: g.3133.peg.1676

45. Nucleoside-Diphosphate Kinase (ATP:dADP), EC 2.7.4.6
   ATP + dADP <=> ADP + dATP  (cytosol)
   Genes: g.3133.peg.1321

46. ATP:AMP Phosphotransferase Ec:2.7.4.11
   ATP + dAMP(2-) <=> ADP + dADP  (cytosol)
   Genes: g.3133.peg.3005

47. Ribonucleoside-Diphosphate Reductase (GDP), EC 1.17.4.1
   GDP + Reduced thioredoxin => dGDP + H2O + Oxidized thioredoxin  (cytosol)
   Genes: (g.3133.peg.3680 or g.3133.peg.3822 or g.3133.peg.2400) and (g.3133.peg.3238 or g.3133.peg.3259 or g.3133.peg.3090 or g.3133.peg.2448 or g.3133.peg.3978) and g.3133.peg.2310

48. adenylate kinase (dGTP)
   AMP + dGTP <=> ADP + dGDP  (cytosol)
   Genes: 743710.3.peg.55

49. Deoxyguanylate Kinase (dGMP:ATP), EC 2.7.4.12, 2.7.4.13, 2.7.4.8
   ATP + dGMP <=> ADP + dGDP  (cytosol)
   Genes: g.3133.peg.1676 or g.3133.peg.1676

50. Nucleoside-Diphosphate Kinase (ATP:dGDP), EC 2.7.4.6
   ATP + dGDP <=> ADP + dGTP  (cytosol)
   Genes: g.3133.peg.1321

51. Ribonucleoside-Diphosphate Reductase (UDP), EC 1.17.4.1
   Reduced thioredoxin + UDP => dUDP + H2O + Oxidized thioredoxin  (cytosol)
   Genes: (g.3133.peg.3680 or g.3133.peg.3822 or g.3133.peg.2400) and g.3133.peg.2310 and (g.3133.peg.3238 or g.3133.peg.3259 or g.3133.peg.3090 or g.3133.peg.3978 or g.3133.peg.2448)

52. Thymidine Kinase (ATP:Thymidine), EC 2.7.1.145, 2.7.1.21
   ATP + Thymidine => ADP + dTMP + H+  (cytosol)
   Genes: g.3133.peg.4132

53. UMP Kinase, EC 2.7.4.14, 2.7.4.22, 2.7.4.4
   ATP + UMP <=> ADP + UDP  (cytosol)
   Genes: 743710.3.peg.2721

54. Adenylosuccinate Synthase, EC 6.3.4.4
   L-aspartate(1-) + GTP + IMP => N6-(1,2-Dicarboxyethyl)-AMP + GDP + 2 H+ + phosphate  (cytosol)
   Genes: 743710.3.peg.1322

55. ITPcytidine 5-phosphotransferase
   Cytidine + ITP(3-) => CMP + H+ + IDP(3-)  (cytosol)
   Genes: g.3133.peg.1852

56. Nucleoside-Diphosphate Kinase (ATP:IDP), EC 2.7.4.6
   ATP + IDP(3-) <=> ADP + ITP(3-)  (cytosol)
   Genes: g.3133.peg.1321

57. Deoxyadenosine Kinase, EC 2.7.1.145, 2.7.1.74, 2.7.1.76
   ATP + 2-deoxyadenosine => ADP + dAMP(2-) + H+  (cytosol)
   Genes: (g.3133.peg.272 or g.3133.peg.94) and (g.3133.peg.94 or g.3133.peg.49)

58. 5-Nucleotidase (dAMP), EC 3.1.3.5, 3.1.3.89
   dAMP(2-) + H2O => 2-deoxyadenosine + phosphate  (cytosol)
   Genes: g.3133.peg.3113 or g.3133.peg.3473

59. Guanylate Kinase (GMP:ATP), EC 2.7.4.8
   ATP + GMP <=> ADP + GDP  (cytosol)
   Genes: g.3133.peg.1676 or g.3133.peg.1676

60. GMP Reductase, EC 1.7.1.7
   GMP + 2 H+ + NADPH => IMP + NADP+ + Ammonium  (cytosol)
   Genes: g.3133.peg.1993

61. IMP Dehydrogenase, EC 1.1.1.205
   H2O + IMP + NAD+ => H+ + NADH + Xanthosine 5-phosphate  (cytosol)
   Genes: 743710.3.peg.1113

62. GMP Synthase, EC 6.3.5.2
   ATP + L-glutamine + H2O + Xanthosine 5-phosphate => AMP + L-glutamate(1-) + GMP + 2 H+ + Diphosphate  (cytosol)
   Genes: 743710.3.peg.3171

63. 5-Nucleotidase (GMP), EC 3.1.3.5
   GMP + H2O => Guanosine + phosphate  (cytosol)
   Genes: g.3133.peg.3113 or g.3133.peg.3473

64. Guanosine Aminohydrolase, EC 3.5.4.15
   Guanosine + H2O + H+ <=> Ammonium + xanthosine  (cytosol)
   Genes: g.3133.peg.3521

65. 5-Nucleotidase (XMP), EC 3.1.3.5
   H2O + Xanthosine 5-phosphate => phosphate + xanthosine  (cytosol)
   Genes: g.3133.peg.3113 or g.3133.peg.3473

66. 5-Nucleotidase (dGMP), EC 3.1.3.5, 3.1.3.89
   dGMP + H2O => Deoxyguanosine + phosphate  (cytosol)
   Genes: g.3133.peg.3113 or g.3133.peg.3473

67. ATP:Deoxyguanosine 5-Phosphotransferase
   ATP + Deoxyguanosine => ADP + dGMP + H+  (cytosol)
   Genes: ((g.3133.peg.94 or g.3133.peg.49) and (g.3133.peg.94 or g.3133.peg.272)) or (g.3133.peg.94 or g.3133.peg.49)

Genes: g.3133.peg.3113, g.3133.peg.1547, g.3133.peg.2660, 743710.3.peg.55, g.3133.peg.3005, g.3133.peg.2419, g.3133.peg.551, g.3133.peg.673, 743710.3.peg.2630, 743710.3.peg.3522, 743710.3.peg.1322, g.3133.peg.4031, g.3133.peg.3845, g.3133.peg.156, g.3133.peg.1852, g.3133.peg.272, g.3133.peg.94, g.3133.peg.49, g.3133.peg.1676, g.3133.peg.3660, g.3133.peg.627, g.3133.peg.4132, g.3133.peg.280, g.3133.peg.2126, g.3133.peg.1130, g.3133.peg.817, g.3133.peg.1993, 743710.3.peg.3171, g.3133.peg.8, 743710.3.peg.1113, g.3133.peg.1321, 743710.3.peg.1964, g.3133.peg.3473, g.3133.peg.3822, g.3133.peg.3680, g.3133.peg.2400, g.3133.peg.2448, g.3133.peg.3978, g.3133.peg.3238, g.3133.peg.3259, g.3133.peg.3090, g.3133.peg.2310, g.3133.peg.3872, g.3133.peg.3683, g.3133.peg.1803, 743710.3.peg.2721, g.3133.peg.1333, g.3133.peg.3521

Subsystem: Nucleotide interconversion